Muricauda_eckloniae (AuReMe/HoloInteract): mixed acid fermentation
Organism: an organism or community that the file does not name
6 reactions and 9 genes.
The model file names no subsystems; reactions are grouped by the subsystem or pathway that their identifiers have in BiGG, VMH, KEGG or MetaCyc, so a group may be only a fragment of its pathway.

- phosphoenolpyruvate + hydrogencarbonate -> phosphate + oxaloacetate in the cytosol. PEP carboxylase, encoded by BSI__Clin_U_DA1__k141_33122_60.
- (S)-malate + NAD+ <-> oxaloacetate + NADH + H+ in the cytosol. (S)-malate:NAD+ oxidoreductase, encoded by (BSI__Clin_U_DA1__k141_194361_212) or (BSI__Clin_U_DA1__k141_194361_249).
- acetyl-CoA + H2O + oxaloacetate -> citrate + coenzyme A + H+ in the cytosol. Citrate oxaloacetate-lyase ((pro-3S)-CH2COO- -> acetyl-CoA), encoded by (BSI__Clin_U_DA1__k141_194361_349) or (BSI__Clin_U_DA1__k141_194361_112).
- D-threo-isocitrate + NADP+ <-> 2-oxoglutarate + CO2 + NADPH in the cytosol. IDH (ambiguous), encoded by BSI__Clin_U_DA1__k141_137024_468.
- (S)-malate <-> fumarate + H2O in the cytosol. (S)-Malate hydro-lyase, encoded by BSI__Clin_U_DA1__k141_17063_60.
- a menaquinol + fumarate <-> a menaquinone + succinate in the cytosol. FRD, encoded by (BSI__Clin_U_DA1__k141_28650_110) or (BSI__Clin_U_DA1__k141_28650_109).